One subsystem of EMBL GEMs Streptococcus sanguinis SK36, a genome-scale metabolic model of Streptococcus sanguinis SK36: 11 reactions and 10 genes.
The model file names no subsystems; reactions are grouped by the subsystem or pathway that their identifiers have in BiGG, VMH, KEGG or MetaCyc, so a group may be only a fragment of its pathway.

- Acetyl-CoA + H2O + 2,3,4,5-Tetrahydrodipicolinate → CoA + N Acetyl L 2 amino 6 oxopimelate in the cytosol. Tetrahydrodipicolinate acetyltransferase (EC 2.3.1.-, 2.3.1.89), encoded by YP_001036090.1.
- L-Glutamate + N Acetyl L 2 amino 6 oxopimelate → 2-Oxoglutarate + N6 Acetyl LL 2 6 diaminopimelate in the cytosol. Acetyl L L diaminopimelate aminotransferase, encoded by YP_001034042.1.
- H2O + N6 Acetyl LL 2 6 diaminopimelate ⇌ LL-2,6-Diaminoheptanedioate + Acetate in the cytosol. N6 acetyl LL 2 6 diaminoheptanedioate amidohydrolase, encoded by YP_001036089.1.
- L-Glutamine + 5-[(5-phospho-1-deoxyribulos-1-ylamino)methylideneamino]-1-(5-phosphoribosyl)imidazole-4-carboxamide → 5-Amino-1-(5-Phospho-D-ribosyl)imidazole-4-carboxamide + D-erythro-1-(Imidazol-4-yl)glycerol 3-phosphate + L-Glutamate + 2 H+ in the cytosol. Imidazole glycerol 3 phosphate synthase (EC 2.4.2.-, 4.1.3.-, 4.3.2.), encoded by YP_001035385.1.
- L-Glutamate + 3-(Imidazol-4-yl)-2-oxopropyl phosphate → 2-Oxoglutarate + H+ + L-Histidinol phosphate in the cytosol. Histidinol phosphate transaminase (EC 2.6.1.9), encoded by YP_001035387.1.
- N2-Acetyl-L-ornithine + L-Glutamate ⇌ N-Acetyl-L-glutamate + L Ornithine in the cytosol. Ornithine transacetylase (EC 2.3.1.35), encoded by YP_001034740.1.
- H2O + 4-Imidazolone-5-propanoate → N-Formimidoyl-L-glutamate in the cytosol. Imidazolonepropionase (EC 3.5.2, 3.5.2.7), encoded by YP_001034436.1.
- H+ + H2O + 1-(5-Phosphoribosyl)-AMP → 1-(5-Phosphoribosyl)-5-[(5-phosphoribosylamino)methylideneamino]imidazole-4-carboxamide in the cytosol. Phosphoribosyl AMP cyclohydrolase (EC 3.5.4.19), encoded by YP_001035383.1.
- O-Succinyl-L-homoserine + Methanethiol → H+ + L-Methionine + Succinate in the cytosol. O succinylhomoserine lyase  methanethiol (EC 4.2.99.9), encoded by YP_001035669.1.
- Hydrogen peroxide + L-Methionine → H2O + L methionine R oxide in the cytosol. L methionine R oxide  H2O2, encoded by YP_001034376.1.
- Reduced thioredoxin + L methionine R oxide → H2O + L-Methionine + Oxidized thioredoxin in the cytosol. L methionine R oxide reductase  trdrd, encoded by YP_001034376.1.

Genes: YP_001036089.1, YP_001036090.1, YP_001034042.1, YP_001035387.1, YP_001035385.1, YP_001034436.1, YP_001034376.1, YP_001034740.1, YP_001035383.1, YP_001035669.1

Subsystem: Amino acids and related molecules